A KEGG organism pathway
Organism: Alteromonas sp. OM2203 (Prokaryotes > Bacteria > other Gammaproteobacteria > Alteromonas)
Projected from a reference pathway through KEGG orthologs, so not all of it need apply to this organism.
Only part of this genome's gene assignments is listed here.

[Reaction sequence 1 (genes listed for only part of it)]
1. Acetyl-[acyl-carrier protein] + Malonyl-[acyl-carrier protein] => Acetoacetyl-[acp]. Acetyl-[acyl-carrier protein] + Malonyl-[acyl-carrier protein] <=> Acetoacetyl-[acp] + CO2 + Acyl-carrier protein (R04355, EC 2.3.1.179, 2.3.1.41). Catalysed by 3-oxoacyl-[acyl-carrier-protein] synthase I: fabB (ACM0P2_12530); 3-oxoacyl-[acyl-carrier-protein] synthase II: fabF (ACM0P2_08670).
2. Acetoacetyl-[acp] => (3R)-3-Hydroxybutanoyl-[acyl-carrier protein]. Reaction R04533.
3. (3R)-3-Hydroxybutanoyl-[acyl-carrier protein] => But-2-enoyl-[acyl-carrier protein]. (3R)-3-Hydroxybutanoyl-[acyl-carrier protein] <=> But-2-enoyl-[acyl-carrier protein] + H2O (R04428, EC 4.2.1.59). Catalysed by 3-hydroxyacyl-[acyl-carrier protein] dehydratase / trans-2-decenoyl-[acyl-carrier protein] isomerase: fabA (ACM0P2_10530).
4. But-2-enoyl-[acyl-carrier protein] => Butyryl-[acp]. Butyryl-[acp] + NAD+ <=> But-2-enoyl-[acyl-carrier protein] + NADH + H+ (R04429, EC 1.3.1.9). Catalysed by enoyl-[acyl-carrier protein] reductase / trans-2-enoyl-CoA reductase (NAD+): fabV (ACM0P2_16825).
5. Butyryl-[acp] + Malonyl-[acyl-carrier protein] => 3-Oxohexanoyl-[acp]. Butyryl-[acp] + Malonyl-[acyl-carrier protein] <=> 3-Oxohexanoyl-[acp] + CO2 + Acyl-carrier protein (R04952, EC 2.3.1.179, 2.3.1.41). Catalysed by 3-oxoacyl-[acyl-carrier-protein] synthase I: fabB; 3-oxoacyl-[acyl-carrier-protein] synthase II: fabF.
6. 3-Oxohexanoyl-[acp] => (3R)-3-Hydroxyhexanoyl-[acyl-carrier protein]. Reaction R04953.
7. (3R)-3-Hydroxyhexanoyl-[acyl-carrier protein] => trans-Hex-2-enoyl-[acp]. (3R)-3-Hydroxyhexanoyl-[acyl-carrier protein] <=> trans-Hex-2-enoyl-[acp] + H2O (R04954, EC 4.2.1.59). Catalysed by 3-hydroxyacyl-[acyl-carrier protein] dehydratase / trans-2-decenoyl-[acyl-carrier protein] isomerase: fabA.
8. trans-Hex-2-enoyl-[acp] => Hexanoyl-[acp]. Hexanoyl-[acp] + NAD+ <=> trans-Hex-2-enoyl-[acp] + NADH + H+ (R04955, EC 1.3.1.9). Catalysed by enoyl-[acyl-carrier protein] reductase / trans-2-enoyl-CoA reductase (NAD+): fabV.
9. Hexanoyl-[acp] + Malonyl-[acyl-carrier protein] => 3-Oxooctanoyl-[acp]. Hexanoyl-[acp] + Malonyl-[acyl-carrier protein] <=> 3-Oxooctanoyl-[acp] + CO2 + Acyl-carrier protein (R04957, EC 2.3.1.179, 2.3.1.41). Catalysed by 3-oxoacyl-[acyl-carrier-protein] synthase I: fabB; 3-oxoacyl-[acyl-carrier-protein] synthase II: fabF.
10. 3-Oxooctanoyl-[acp] => (3R)-3-Hydroxyoctanoyl-[acyl-carrier protein]. Reaction R04536.
11. (3R)-3-Hydroxyoctanoyl-[acyl-carrier protein] => trans-Oct-2-enoyl-[acp]. (3R)-3-Hydroxyoctanoyl-[acyl-carrier protein] <=> trans-Oct-2-enoyl-[acp] + H2O (R04537, EC 4.2.1.59). Catalysed by 3-hydroxyacyl-[acyl-carrier protein] dehydratase / trans-2-decenoyl-[acyl-carrier protein] isomerase: fabA.
12. trans-Oct-2-enoyl-[acp] => Octanoyl-[acp]. Octanoyl-[acp] + NAD+ <=> trans-Oct-2-enoyl-[acp] + NADH + H+ (R04958, EC 1.3.1.9). Catalysed by enoyl-[acyl-carrier protein] reductase / trans-2-enoyl-CoA reductase (NAD+): fabV.
13. Octanoyl-[acp] + Malonyl-[acyl-carrier protein] => 3-Oxodecanoyl-[acp]. Octanoyl-[acp] + Malonyl-[acyl-carrier protein] <=> 3-Oxodecanoyl-[acp] + CO2 + Acyl-carrier protein (R04960, EC 2.3.1.179, 2.3.1.41). Catalysed by 3-oxoacyl-[acyl-carrier-protein] synthase I: fabB; 3-oxoacyl-[acyl-carrier-protein] synthase II: fabF.
14. 3-Oxodecanoyl-[acp] => (3R)-3-Hydroxydecanoyl-[acyl-carrier protein]. Reaction R04534.
15. (3R)-3-Hydroxydecanoyl-[acyl-carrier protein] => trans-Dec-2-enoyl-[acp]. (3R)-3-Hydroxydecanoyl-[acyl-carrier protein] <=> trans-Dec-2-enoyl-[acp] + H2O (R04535, EC 4.2.1.59). Catalysed by 3-hydroxyacyl-[acyl-carrier protein] dehydratase / trans-2-decenoyl-[acyl-carrier protein] isomerase: fabA.
16. trans-Dec-2-enoyl-[acp] => Decanoyl-[acp]. Decanoyl-[acp] + NAD+ <=> trans-Dec-2-enoyl-[acp] + NADH + H+ (R04961, EC 1.3.1.9). Catalysed by enoyl-[acyl-carrier protein] reductase / trans-2-enoyl-CoA reductase (NAD+): fabV.
17. Decanoyl-[acp] + Malonyl-[acyl-carrier protein] => 3-Oxododecanoyl-[acp]. Decanoyl-[acp] + Malonyl-[acyl-carrier protein] <=> 3-Oxododecanoyl-[acp] + CO2 + Acyl-carrier protein (R04963, EC 2.3.1.179, 2.3.1.41). Catalysed by 3-oxoacyl-[acyl-carrier-protein] synthase I: fabB; 3-oxoacyl-[acyl-carrier-protein] synthase II: fabF.
18. 3-Oxododecanoyl-[acp] => (3R)-3-Hydroxydodecanoyl-[acyl-carrier protein]. Reaction R04964.
19. (3R)-3-Hydroxydodecanoyl-[acyl-carrier protein] => trans-Dodec-2-enoyl-[acp]. (3R)-3-Hydroxydodecanoyl-[acyl-carrier protein] <=> trans-Dodec-2-enoyl-[acp] + H2O (R04965, EC 4.2.1.59). Catalysed by 3-hydroxyacyl-[acyl-carrier protein] dehydratase / trans-2-decenoyl-[acyl-carrier protein] isomerase: fabA.
20. trans-Dodec-2-enoyl-[acp] => Dodecanoyl-[acyl-carrier protein]. Dodecanoyl-[acyl-carrier protein] + NAD+ <=> trans-Dodec-2-enoyl-[acp] + NADH + H+ (R04724, EC 1.3.1.9). Catalysed by enoyl-[acyl-carrier protein] reductase / trans-2-enoyl-CoA reductase (NAD+): fabV.
21. Dodecanoyl-[acyl-carrier protein] + Malonyl-[acyl-carrier protein] => 3-Oxotetradecanoyl-[acp]. Dodecanoyl-[acyl-carrier protein] + Malonyl-[acyl-carrier protein] <=> 3-Oxotetradecanoyl-[acp] + CO2 + Acyl-carrier protein (R04726, EC 2.3.1.179, 2.3.1.41). Catalysed by 3-oxoacyl-[acyl-carrier-protein] synthase I: fabB; 3-oxoacyl-[acyl-carrier-protein] synthase II: fabF.
22. 3-Oxotetradecanoyl-[acp] => (3R)-3-Hydroxytetradecanoyl-[acyl-carrier protein]. Reaction R04566.
23. (3R)-3-Hydroxytetradecanoyl-[acyl-carrier protein] => trans-Tetradec-2-enoyl-[acp]. (3R)-3-Hydroxytetradecanoyl-[acyl-carrier protein] <=> trans-Tetradec-2-enoyl-[acp] + H2O (R04568, EC 4.2.1.59). Catalysed by 3-hydroxyacyl-[acyl-carrier protein] dehydratase / trans-2-decenoyl-[acyl-carrier protein] isomerase: fabA.
24. trans-Tetradec-2-enoyl-[acp] => Tetradecanoyl-[acp]. Tetradecanoyl-[acp] + NAD+ <=> trans-Tetradec-2-enoyl-[acp] + NADH + H+ (R04966, EC 1.3.1.9). Catalysed by enoyl-[acyl-carrier protein] reductase / trans-2-enoyl-CoA reductase (NAD+): fabV.
25. Tetradecanoyl-[acp] + Malonyl-[acyl-carrier protein] => 3-Oxohexadecanoyl-[acp]. Tetradecanoyl-[acp] + Malonyl-[acyl-carrier protein] <=> 3-Oxohexadecanoyl-[acp] + CO2 + Acyl-carrier protein (R04968, EC 2.3.1.179, 2.3.1.41). Catalysed by 3-oxoacyl-[acyl-carrier-protein] synthase I: fabB; 3-oxoacyl-[acyl-carrier-protein] synthase II: fabF.
26. 3-Oxohexadecanoyl-[acp] => (3R)-3-Hydroxypalmitoyl-[acyl-carrier protein]. Reaction R04543.
27. (3R)-3-Hydroxypalmitoyl-[acyl-carrier protein] => trans-Hexadec-2-enoyl-[acp]. (3R)-3-Hydroxypalmitoyl-[acyl-carrier protein] <=> trans-Hexadec-2-enoyl-[acp] + H2O (R04544, EC 4.2.1.59). Catalysed by 3-hydroxyacyl-[acyl-carrier protein] dehydratase / trans-2-decenoyl-[acyl-carrier protein] isomerase: fabA.
28. trans-Hexadec-2-enoyl-[acp] => Hexadecanoyl-[acp]. Hexadecanoyl-[acp] + NAD+ <=> trans-Hexadec-2-enoyl-[acp] + NADH + H+ (R04969, EC 1.3.1.9). Catalysed by enoyl-[acyl-carrier protein] reductase / trans-2-enoyl-CoA reductase (NAD+): fabV.

[Further reactions]
* trans-Hexadec-2-enoyl-CoA <=> (S)-3-Hydroxyhexadecanoyl-CoA. (S)-3-Hydroxyhexadecanoyl-CoA <=> trans-Hexadec-2-enoyl-CoA + H2O (R04738, EC 4.2.1.17). Catalysed by 3-hydroxyacyl-CoA dehydrogenase / enoyl-CoA hydratase / 3-hydroxybutyryl-CoA epimerase: fadJ (ACM0P2_06480); 3-hydroxyacyl-CoA dehydrogenase / enoyl-CoA hydratase / 3-hydroxybutyryl-CoA epimerase / enoyl-CoA isomerase: fadB (ACM0P2_02580).
* (S)-3-Hydroxyhexadecanoyl-CoA <=> 3-Oxopalmitoyl-CoA. (S)-3-Hydroxyhexadecanoyl-CoA + NAD+ <=> 3-Oxopalmitoyl-CoA + NADH + H+ (R04737, EC 1.1.1.35). Catalysed by 3-hydroxyacyl-CoA dehydrogenase / enoyl-CoA hydratase / 3-hydroxybutyryl-CoA epimerase: fadJ; 3-hydroxyacyl-CoA dehydrogenase / enoyl-CoA hydratase / 3-hydroxybutyryl-CoA epimerase / enoyl-CoA isomerase: fadB.
* trans-Tetradec-2-enoyl-CoA <=> (S)-3-Hydroxytetradecanoyl-CoA. (S)-3-Hydroxytetradecanoyl-CoA <=> trans-Tetradec-2-enoyl-CoA + H2O (R04740, EC 4.2.1.17). Catalysed by 3-hydroxyacyl-CoA dehydrogenase / enoyl-CoA hydratase / 3-hydroxybutyryl-CoA epimerase: fadJ; 3-hydroxyacyl-CoA dehydrogenase / enoyl-CoA hydratase / 3-hydroxybutyryl-CoA epimerase / enoyl-CoA isomerase: fadB.
* (S)-3-Hydroxytetradecanoyl-CoA <=> 3-Oxotetradecanoyl-CoA. (S)-3-Hydroxytetradecanoyl-CoA + NAD+ <=> 3-Oxotetradecanoyl-CoA + NADH (R04739, EC 1.1.1.35). Catalysed by 3-hydroxyacyl-CoA dehydrogenase / enoyl-CoA hydratase / 3-hydroxybutyryl-CoA epimerase: fadJ; 3-hydroxyacyl-CoA dehydrogenase / enoyl-CoA hydratase / 3-hydroxybutyryl-CoA epimerase / enoyl-CoA isomerase: fadB.
* 2-trans-Dodecenoyl-CoA <=> (S)-3-Hydroxydodecanoyl-CoA. (S)-3-Hydroxydodecanoyl-CoA <=> 2-trans-Dodecenoyl-CoA + H2O (R04170, EC 4.2.1.17). Catalysed by 3-hydroxyacyl-CoA dehydrogenase / enoyl-CoA hydratase / 3-hydroxybutyryl-CoA epimerase: fadJ; 3-hydroxyacyl-CoA dehydrogenase / enoyl-CoA hydratase / 3-hydroxybutyryl-CoA epimerase / enoyl-CoA isomerase: fadB.
* (S)-3-Hydroxydodecanoyl-CoA <=> 3-Oxododecanoyl-CoA. (S)-3-Hydroxydodecanoyl-CoA + NAD+ <=> 3-Oxododecanoyl-CoA + NADH + H+ (R04741, EC 1.1.1.35). Catalysed by 3-hydroxyacyl-CoA dehydrogenase / enoyl-CoA hydratase / 3-hydroxybutyryl-CoA epimerase: fadJ; 3-hydroxyacyl-CoA dehydrogenase / enoyl-CoA hydratase / 3-hydroxybutyryl-CoA epimerase / enoyl-CoA isomerase: fadB.
* trans-Dec-2-enoyl-CoA <=> (S)-Hydroxydecanoyl-CoA. (S)-Hydroxydecanoyl-CoA <=> trans-Dec-2-enoyl-CoA + H2O (R04744, EC 4.2.1.17). Catalysed by 3-hydroxyacyl-CoA dehydrogenase / enoyl-CoA hydratase / 3-hydroxybutyryl-CoA epimerase: fadJ; 3-hydroxyacyl-CoA dehydrogenase / enoyl-CoA hydratase / 3-hydroxybutyryl-CoA epimerase / enoyl-CoA isomerase: fadB.
* trans-Oct-2-enoyl-CoA <=> (S)-3-Hydroxyoctanoyl-CoA. (S)-3-Hydroxyoctanoyl-CoA <=> trans-Oct-2-enoyl-CoA + H2O (R04746, EC 4.2.1.17). Catalysed by 3-hydroxyacyl-CoA dehydrogenase / enoyl-CoA hydratase / 3-hydroxybutyryl-CoA epimerase: fadJ; 3-hydroxyacyl-CoA dehydrogenase / enoyl-CoA hydratase / 3-hydroxybutyryl-CoA epimerase / enoyl-CoA isomerase: fadB.
* (S)-3-Hydroxyoctanoyl-CoA <=> 3-Oxooctanoyl-CoA. (S)-3-Hydroxyoctanoyl-CoA + NAD+ <=> 3-Oxooctanoyl-CoA + NADH + H+ (R04745, EC 1.1.1.35). Catalysed by 3-hydroxyacyl-CoA dehydrogenase / enoyl-CoA hydratase / 3-hydroxybutyryl-CoA epimerase: fadJ; 3-hydroxyacyl-CoA dehydrogenase / enoyl-CoA hydratase / 3-hydroxybutyryl-CoA epimerase / enoyl-CoA isomerase: fadB.
* trans-Hex-2-enoyl-CoA <=> (S)-Hydroxyhexanoyl-CoA. (S)-Hydroxyhexanoyl-CoA <=> trans-Hex-2-enoyl-CoA + H2O (R04749, EC 4.2.1.17). Catalysed by 3-hydroxyacyl-CoA dehydrogenase / enoyl-CoA hydratase / 3-hydroxybutyryl-CoA epimerase: fadJ; 3-hydroxyacyl-CoA dehydrogenase / enoyl-CoA hydratase / 3-hydroxybutyryl-CoA epimerase / enoyl-CoA isomerase: fadB.
* (S)-Hydroxyhexanoyl-CoA <=> 3-Oxohexanoyl-CoA. (S)-Hydroxyhexanoyl-CoA + NAD+ <=> 3-Oxohexanoyl-CoA + NADH + H+ (R04748, EC 1.1.1.35). Catalysed by 3-hydroxyacyl-CoA dehydrogenase / enoyl-CoA hydratase / 3-hydroxybutyryl-CoA epimerase: fadJ; 3-hydroxyacyl-CoA dehydrogenase / enoyl-CoA hydratase / 3-hydroxybutyryl-CoA epimerase / enoyl-CoA isomerase: fadB.
* Crotonoyl-CoA <=> (S)-3-Hydroxybutanoyl-CoA. (S)-3-Hydroxybutanoyl-CoA <=> Crotonoyl-CoA + H2O (R03026, EC 4.2.1.17). Catalysed by 3-hydroxyacyl-CoA dehydrogenase / enoyl-CoA hydratase / 3-hydroxybutyryl-CoA epimerase: fadJ; 3-hydroxyacyl-CoA dehydrogenase / enoyl-CoA hydratase / 3-hydroxybutyryl-CoA epimerase / enoyl-CoA isomerase: fadB.
* (S)-3-Hydroxybutanoyl-CoA <=> Acetoacetyl-CoA. (S)-3-Hydroxybutanoyl-CoA + NAD+ <=> Acetoacetyl-CoA + NADH + H+ (R01975, EC 1.1.1.35). Catalysed by 3-hydroxyacyl-CoA dehydrogenase / enoyl-CoA hydratase / 3-hydroxybutyryl-CoA epimerase: fadJ; 3-hydroxyacyl-CoA dehydrogenase / enoyl-CoA hydratase / 3-hydroxybutyryl-CoA epimerase / enoyl-CoA isomerase: fadB.
* Acetyl-CoA => Malonyl-CoA. ATP + Acetyl-CoA + HCO3- <=> ADP + Orthophosphate + Malonyl-CoA (R00742, EC 6.4.1.2). Catalysed by acetyl-CoA carboxylase, biotin carboxylase subunit: accC (ACM0P2_19125); acetyl-CoA carboxylase carboxyl transferase subunit beta: accD (ACM0P2_12460); acetyl-CoA carboxylase biotin carboxyl carrier protein: accB (ACM0P2_19120).
* Hexadecanoyl-[acp] => 3-Oxostearoyl-[acp]. Hexadecanoyl-[acp] + Malonyl-[acyl-carrier protein] <=> 3-Oxostearoyl-[acp] + Acyl-carrier protein + CO2 (R07762, EC 2.3.1.179, 2.3.1.41). Catalysed by 3-oxoacyl-[acyl-carrier-protein] synthase I: fabB; 3-oxoacyl-[acyl-carrier-protein] synthase II: fabF.

Name of this pathway: Fatty acid metabolism - Alteromonas sp. OM2203
KEGG pathway altz01212
Class: Pathway map

[Modules complete in this genome]
* Fatty acid biosynthesis, elongation (M00083)
* beta-Oxidation (M00087)
